Generated by homology with MetaCyc database (JunGeng/Microbiota-D3): genome-scale metabolic model of Roseburia hominis
File Roseburia_hominis_A2-183_Metacyc.xml in the GitHub repository JunGeng/Microbiota-D3.
This file was generated using the exportModel function in RAVEN Toolbox 2.0 and OutputSBML in libSBML

The model has 681 reactions, 940 metabolites and 679 genes. Metabolites by compartment: system 940.

Subsystems (reactions, genes):
- Reactions with no subsystem: 228, 275
- tRNA charging: 18, 19
- Bifidobacterium shunt: 12, 17
- heterolactic fermentation: 11, 14
- glycolysis III (from glucose): 10, 15
- L-histidine biosynthesis: 9, 10
- gluconeogenesis I: 9, 11
- glycolysis I (from glucose 6-phosphate): 9, 13
- palmitate biosynthesis II (bacteria and plants): 9, 4
- superpathway of glucose and xylose degradation: 8, 12
- methylerythritol phosphate pathway I: 8, 9
- folate transformations II: 8, 7
- flavin biosynthesis I (bacteria and plants): 8, 5
- formaldehyde assimilation III (dihydroxyacetone cycle): 8, 8
- glycolysis II (from fructose 6-phosphate): 8, 12
- glycolysis IV (plant cytosol): 8, 12
- mixed acid fermentation: 8, 10
- gluconeogenesis II (Methanobacterium thermoautotrophicum): 8, 12
- palmitate biosynthesis I (animals and fungi): 8, 3
- methylerythritol phosphate pathway II: 7, 8
- purine nucleobases degradation II (anaerobic): 7, 8
- UDP-N-acetylmuramoyl-pentapeptide biosynthesis I (meso-diaminopimelate containing): 7, 8
- UDP-N-acetylmuramoyl-pentapeptide biosynthesis II (lysine-containing): 7, 7
- anhydromuropeptides recycling I: 7, 7
- gluconeogenesis III: 7, 8
- Calvin-Benson-Bassham cycle: 7, 7
- L-lysine biosynthesis VI: 7, 8
- cob(II)yrinate a,c-diamide biosynthesis I (early cobalt insertion): 7, 7
- Rubisco shunt: 7, 10
- L-glutamate degradation V (via hydroxyglutarate): 6, 7
- N10-formyl-tetrahydrofolate biosynthesis: 6, 6
- folate transformations I: 6, 6
- flavin biosynthesis III (fungi): 6, 4
- glycerol degradation to butanol: 6, 9
- formaldehyde assimilation II (assimilatory RuMP Cycle): 6, 7
- glycolysis V (Pyrococcus): 6, 9
- pyruvate fermentation to butanol I: 6, 8
- UMP biosynthesis III: 6, 9
- L-lysine biosynthesis I: 6, 7
- L-lysine biosynthesis II: 6, 7
- UDP-N-acetyl-D-glucosamine biosynthesis I: 5, 5
- D-galacturonate degradation I: 5, 6
- Entner-Doudoroff pathway III (semi-phosphorylative): 5, 9
- inosine-5'-phosphate biosynthesis II: 5, 4
- L-tryptophan biosynthesis: 5, 6
- CDP-diacylglycerol biosynthesis III: 5, 5
- partial TCA cycle (obligate autotrophs): 5, 7
- UDP-N-acetyl-D-galactosamine biosynthesis II: 5, 8
- reductive acetyl coenzyme A pathway I (homoacetogenic bacteria): 5, 5
- L-arginine biosynthesis IV (archaebacteria): 5, 8
- UMP biosynthesis I: 5, 6
- UMP biosynthesis II: 5, 6
- L-lysine biosynthesis III: 5, 5
- UDP-N-acetylmuramoyl-pentapeptide biosynthesis III (meso-diaminopimelate containing): 5, 6
- chorismate biosynthesis from 3-dehydroquinate: 5, 5
- bile acids degradation: 5, 4
- L-arginine biosynthesis II (acetyl cycle): 5, 8
- 3-hydroxypropanoate/4-hydroxybutanate cycle: 5, 5
- pyruvate fermentation to butanoate: 5, 7
- pyruvate fermentation to hexanol (engineered): 5, 5
- thiamine salvage IV (yeast): 5, 3
- UDP-N-acetyl-D-glucosamine biosynthesis II: 4, 6
- 4-deoxy-L-threo-hex-4-enopyranuronate degradation: 4, 7
- D-fructuronate degradation: 4, 6
- purine ribonucleosides degradation: 4, 2
- inosine-5'-phosphate biosynthesis I: 4, 3
- guanosine ribonucleotides de novo biosynthesis: 4, 4
- formaldehyde assimilation I (serine pathway): 4, 5
- L-methionine biosynthesis I: 4, 5
- 5-aminoimidazole ribonucleotide biosynthesis I: 4, 4
- 1,3-propanediol biosynthesis (engineered): 4, 6
- Entner-Doudoroff pathway II (non-phosphorylative): 4, 7
- Entner-Doudoroff pathway I: 4, 6
- sucrose biosynthesis I (from photosynthesis): 4, 4
- D-galactose degradation I (Leloir pathway): 4, 6
- D-galactose degradation V (Leloir pathway): 4, 6
- methylaspartate cycle: 4, 5
- L-isoleucine biosynthesis I (from threonine): 4, 7
- flavin biosynthesis II (archaea): 4, 4
- pyrimidine deoxyribonucleosides salvage: 4, 3
- pyrimidine deoxyribonucleotides biosynthesis from CTP: 4, 3
- superpathway of fermentation (Chlamydomonas reinhardtii): 4, 4
- type I lipoteichoic acid biosynthesis (S. aureus): 4, 4
- teichuronic acid biosynthesis (B. subtilis 168): 4, 4
- ethylene biosynthesis V (engineered): 4, 7
- spermidine biosynthesis II: 4, 4
- L-arginine biosynthesis I (via L-ornithine): 4, 7
- L-arginine biosynthesis III (via N-acetyl-L-citrulline): 4, 6
- L-lysine fermentation to acetate and butanoate: 4, 5
- gallate degradation III (anaerobic): 4, 5
- peptidoglycan biosynthesis II (staphylococci): 4, 4
- 1-butanol autotrophic biosynthesis (engineered): 4, 7
- pentose phosphate pathway (non-oxidative branch): 4, 4
- thiamine formation from pyrithiamine and oxythiamine (yeast): 4, 2
- CDP-diacylglycerol biosynthesis I: 3, 3
- L-carnitine degradation I: 3, 3
- CMP-legionaminate biosynthesis I: 3, 3
- NAD de novo biosynthesis I (from aspartate): 3, 3
- nicotine biosynthesis: 3, 3
- superpathway of nicotine biosynthesis: 3, 3
- 3,6-anhydro-alpha-L-galactopyranose degradation: 3, 5
- inosine-5'-phosphate biosynthesis III: 3, 3
- L-methionine biosynthesis IV (archaea): 3, 3
- ppGpp biosynthesis: 3, 2
- toxoflavin biosynthesis: 3, 2
- tetrapyrrole biosynthesis I (from glutamate): 3, 3
- stellatic acid biosynthesis: 3, 1
- 5-aminoimidazole ribonucleotide biosynthesis II: 3, 4
- superpathway of 5-aminoimidazole ribonucleotide biosynthesis: 3, 4
- CDP-diacylglycerol biosynthesis II: 3, 3
- glucosylglycerol biosynthesis: 3, 5
- L-citrulline biosynthesis: 3, 4
- L-proline biosynthesis I: 3, 3
- L-proline biosynthesis III: 3, 3
- chitin derivatives degradation: 3, 5
- glycogen degradation I: 3, 5
- sucrose biosynthesis II: 3, 5
- sucrose degradation III (sucrose invertase): 3, 4
- starch biosynthesis: 3, 5
- nucleoside and nucleotide degradation (archaea): 3, 3
- stachyose degradation: 3, 4
- TCA cycle I (prokaryotic): 3, 4
- TCA cycle IV (2-oxoglutarate decarboxylase): 3, 4
- TCA cycle V (2-oxoglutarate:ferredoxin oxidoreductase): 3, 4
- TCA cycle VII (acetate-producers): 3, 4
- TCA cycle VIII (helicobacter): 3, 4
- incomplete reductive TCA cycle: 3, 4
- reductive TCA cycle I: 3, 4
- sucrose degradation II (sucrose synthase): 3, 4
- sucrose degradation IV (sucrose phosphorylase): 3, 4
- formate assimilation into 5,10-methylenetetrahydrofolate: 3, 2
- ethanolamine utilization: 3, 4
- tRNA-uridine 2-thiolation (bacteria): 3, 5
- thiazole biosynthesis II (aerobic bacteria): 3, 6
- pyrimidine deoxyribonucleotide phosphorylation: 3, 2
- pyrimidine deoxyribonucleotides de novo biosynthesis I: 3, 2
- pyrimidine deoxyribonucleotides de novo biosynthesis IV: 3, 2
- superpathway of pyrimidine deoxyribonucleotides de novo biosynthesis (E. coli): 3, 2
- dTDP-4-O-demethyl-beta-L-noviose biosynthesis: 3, 3
- dTDP-D-desosamine biosynthesis: 3, 3
- dTDP-L-daunosamine biosynthesis: 3, 3
- dTDP-L-rhamnose biosynthesis: 3, 3
- dTDP-N-acetylviosamine biosynthesis: 3, 3
- L-isoleucine biosynthesis III: 3, 5
- pyrimidine ribonucleosides salvage I: 3, 2
- pyrimidine deoxyribonucleosides degradation: 3, 2
- UTP and CTP de novo biosynthesis: 3, 3
- urea cycle: 3, 4
- adenosine ribonucleotides de novo biosynthesis: 3, 4
- anaerobic energy metabolism (invertebrates, cytosol): 3, 5
- oleate biosynthesis IV (anaerobic): 3, 1
- crotonate fermentation (to acetate and cyclohexane carboxylate): 3, 3
- glutaryl-CoA degradation: 3, 3
- pyruvate fermentation to butanol II (engineered): 3, 3
- pyruvate fermentation to acetate IV: 3, 3
- (5Z)-dodecenoate biosynthesis I: 3, 2
- nicotine degradation II (pyrrolidine pathway): 3, 2
- peptidoglycan biosynthesis IV (Enterococcus faecium): 3, 3
- photosynthetic 3-hydroxybutanoate biosynthesis (engineered): 3, 6
- coenzyme A biosynthesis I (prokaryotic): 3, 2
- C4 photosynthetic carbon assimilation cycle, PEPCK type: 3, 4
- fatty acid biosynthesis initiation I: 3, 3
- pentose phosphate pathway (partial): 3, 3
- streptomycin biosynthesis: 3, 4
- L-lysine biosynthesis V: 3, 3
- queuosine biosynthesis: 3, 3
- L-rhamnose degradation I: 3, 3
- UDP-N-acetyl-D-galactosamine biosynthesis III: 2, 2
- adenine and adenosine salvage III: 2, 2
- inosine 5'-phosphate degradation: 2, 2
- adenine salvage: 2, 2
- guanine and guanosine salvage: 2, 2
- tRNA-uridine 2-thiolation (yeast mitochondria): 2, 4
- all-trans-farnesol biosynthesis: 2, 1
- bisabolene biosynthesis (engineered): 2, 1
- trans, trans-farnesyl diphosphate biosynthesis: 2, 1
- purine deoxyribonucleosides salvage: 2, 2
- folate polyglutamylation: 2, 2
- glycine betaine degradation I: 2, 3
- L-Ndelta-acetylornithine biosynthesis: 2, 2
- L-ornithine biosynthesis II: 2, 2
- beta-D-glucuronide and D-glucuronate degradation: 2, 2
- N-acetylglucosamine degradation I: 2, 3
- GDP-glucose biosynthesis: 2, 4
- glucose and glucose-1-phosphate degradation: 2, 4
- trehalose degradation I (low osmolarity): 2, 3
- trehalose degradation V: 2, 4
- glycogen biosynthesis I (from ADP-D-Glucose): 2, 4
- tetrahydrofolate salvage from 5,10-methenyltetrahydrofolate: 2, 2
- mycolyl-arabinogalactan-peptidoglycan complex biosynthesis: 2, 2
- superpathway of UDP-glucose-derived O-antigen building blocks biosynthesis: 2, 2
- D-galactose detoxification: 2, 2
- TCA cycle II (plants and fungi): 2, 3
- TCA cycle III (animals): 2, 3
- anaerobic energy metabolism (invertebrates, mitochondrial): 2, 2
- reductive TCA cycle II: 2, 3
- superpathway of glyoxylate cycle and fatty acid degradation: 2, 2
- methyl phomopsenoate biosynthesis: 2, 1
- flavin biosynthesis IV (mammalian): 2, 1
- thiazole biosynthesis I (facultative anaerobic bacteria): 2, 6
- pyrimidine deoxyribonucleotides de novo biosynthesis II: 2, 2
- pyrimidine deoxyribonucleotides de novo biosynthesis III: 2, 1
- dTDP-3-acetamido-3,6-dideoxy-alpha-D-glucose biosynthesis: 2, 2
- dTDP-3-acetamido-alpha-D-fucose biosynthesis: 2, 2
- dTDP-6-deoxy-alpha-D-allose biosynthesis: 2, 2
- dTDP-D-beta-fucofuranose biosynthesis: 2, 2
- dTDP-D-forosamine biosynthesis: 2, 2
- dTDP-D-olivose, dTDP-D-oliose and dTDP-D-mycarose biosynthesis: 2, 2
- dTDP-D-ravidosamine and dTDP-4-acetyl-D-ravidosamine biosynthesis: 2, 2
- dTDP-L-megosamine biosynthesis: 2, 2
- dTDP-L-mycarose biosynthesis: 2, 2
- dTDP-L-olivose biosynthesis: 2, 2
- dTDP-N-acetylthomosamine biosynthesis: 2, 2
- dTDP-alpha-D-mycaminose biosynthesis: 2, 2
- dTDP-beta-L-4-epi-vancosamine biosynthesis: 2, 2
- dTDP-beta-L-digitoxose biosynthesis: 2, 2
- L-isoleucine biosynthesis II: 2, 4
- L-isoleucine biosynthesis IV: 2, 4
- CMP-pseudaminate biosynthesis: 2, 2
- 2'-deoxy-alpha-D-ribose 1-phosphate degradation: 2, 2
- 3-dehydroquinate biosynthesis I: 2, 3
- pyrimidine ribonucleosides degradation: 2, 2
- L-glutamine biosynthesis III: 2, 3
- L-phenylalanine biosynthesis I: 2, 1
- L-tyrosine biosynthesis II: 2, 2
- L-citrulline degradation: 2, 3
- guadinomine B biosynthesis: 2, 2
- CMP phosphorylation: 2, 2
- CDP-4-dehydro-3,6-dideoxy-D-glucose biosynthesis: 2, 2
- cardiolipin biosynthesis I: 2, 4
- 3-dehydroquinate biosynthesis II (archaea): 2, 2
- L-homoserine biosynthesis: 2, 2
- ectoine biosynthesis: 2, 2
- grixazone biosynthesis: 2, 2
- norspermidine biosynthesis: 2, 2
- L-asparagine degradation III (mammalian): 2, 3
- nitric oxide biosynthesis II (mammals): 2, 2
- L-arabinose degradation I: 2, 2
- L-arginine degradation IV (arginine decarboxylase/agmatine deiminase pathway): 2, 2
- putrescine biosynthesis II: 2, 2
- L-cysteine biosynthesis I: 2, 2
- (R)- and (S)-3-hydroxybutanoate biosynthesis (engineered): 2, 2
- 2-methylpropene degradation: 2, 2
- acetyl-CoA fermentation to butanoate II: 2, 3
- isopropanol biosynthesis (engineered): 2, 3
- methyl tert-butyl ether degradation: 2, 2
- pyruvate fermentation to acetone: 2, 3
- L-valine biosynthesis: 2, 4
- pyruvate fermentation to isobutanol (engineered): 2, 4
- acetate and ATP formation from acetyl-CoA I: 2, 2
- acetylene degradation: 2, 2
- methanogenesis from acetate: 2, 2
- purine nucleobases degradation I (anaerobic): 2, 2
- pyruvate fermentation to acetate II: 2, 2
- palmitoleate biosynthesis I (from (5Z)-dodec-5-enoate): 2, 1
- glycogen biosynthesis III (from alpha-maltose 1-phosphate): 2, 3
- (5Z)-dodecenoate biosynthesis II: 2, 2
- nicotine degradation IV: 2, 2
- fatty acid elongation -- saturated: 2, 3
- beta-(1,4)-mannan degradation: 2, 2
- di-trans,poly-cis-undecaprenyl phosphate biosynthesis: 2, 3
- oleandomycin activation/inactivation: 2, 6
- phosphopantothenate biosynthesis I: 2, 2
- 4-aminobutanoate degradation V: 2, 3
- succinate fermentation to butanoate: 2, 3
- 3-hydroxypropanoate cycle: 2, 2
- biotin-carboxyl carrier protein assembly: 2, 2
- octanoyl-[acyl-carrier protein] biosynthesis (mitochondria, yeast): 2, 3
- zwittermicin A biosynthesis: 2, 2
- chondroitin sulfate degradation I (bacterial): 2, 1
- reductive monocarboxylic acid cycle: 2, 3
- 8-amino-7-oxononanoate biosynthesis I: 2, 1
- glutaminyl-tRNAgln biosynthesis via transamidation: 2, 3
- adenosylcobinamide-GDP biosynthesis from cobyrinate a,c-diamide: 2, 2
- NAD/NADP-NADH/NADPH cytosolic interconversion (yeast): 2, 2
- poly(3-O-beta-D-glucopyranosyl-N-acetylgalactosamine 1-phosphate) wall teichoic acid biosynthesis: 2, 2
- NAD/NADH phosphorylation and dephosphorylation: 2, 2
- nickel cofactor biosynthesis: 2, 2
- protein N-glycosylation processing phase (plants and animals): 2, 1
- protein N-glycosylation processing phase (yeast): 2, 1
- phosalacine biosynthesis: 2, 2
- type IV lipoteichoic acid biosynthesis (S. pneumoniae): 2, 4
- poly(ribitol phosphate) wall teichoic acid biosynthesis I (B. subtilis): 2, 3
- poly(glycerol phosphate) wall teichoic acid biosynthesis: 2, 2
- L-lyxose degradation: 2, 2
- L-cysteine biosynthesis VI (from L-methionine): 2, 2
- L-proline biosynthesis II (from arginine): 2, 3
- 4-amino-2-methyl-5-diphosphomethylpyrimidine biosynthesis (yeast): 2, 2
- hydroxymethylpyrimidine salvage: 2, 1
- L-cysteine biosynthesis IX (Trichomonas vaginalis): 2, 3
- L-serine biosynthesis I: 2, 3
- thiamine salvage II: 2, 2
- thiamine diphosphate biosynthesis IV (eukaryotes): 2, 2
- chitin biosynthesis: 2, 3
- GDP-mannose biosynthesis: 2, 2
- coenzyme A biosynthesis II (eukaryotic): 2, 2
- formaldehyde oxidation VII (THF pathway): 2, 1
- diacylglycerol and triacylglycerol biosynthesis: 1, 1
- L-lactaldehyde degradation (anaerobic): 1, 1
- pyruvate fermentation to lactate: 1, 1
- D-glucosaminate degradation: 1, 1
- Entner-Doudoroff shunt: 1, 1
- adenosine nucleotides degradation II: 1, 1
- adenosine nucleotides degradation I: 1, 1
- bacimethrin and bacimethrin pyrophosphate biosynthesis: 1, 1
- L-serine biosynthesis II: 1, 1
- [2Fe-2S] iron-sulfur cluster biosynthesis: 1, 3
- L-methionine biosynthesis III: 1, 1
- L-methionine salvage from L-homocysteine: 1, 1
- 3,8-divinyl-chlorophyllide a biosynthesis II (anaerobic): 1, 2
- heme b biosynthesis II (anaerobic): 1, 2
- beta-D-galactosaminyl-(1rarr3)-N-acetyl-alpha-D-galactosamine biosynthesis: 1, 1
- guanine and guanosine salvage II: 1, 1
- 6-hydroxymethyl-dihydropterin diphosphate biosynthesis III (Chlamydia): 1, 1
- (3R)-linalool biosynthesis: 1, 1
- (3S)-linalool biosynthesis: 1, 1
- geranyl diphosphate biosynthesis: 1, 1
- ipsdienol biosynthesis: 1, 1
- linalool biosynthesis I: 1, 1
- mono-trans, poly-cis decaprenyl phosphate biosynthesis: 1, 1
- viridicatumtoxin biosynthesis: 1, 1
- methylglyoxal degradation I: 1, 2
- glycine betaine degradation II (mammalian): 1, 1
- glycine biosynthesis I: 1, 1
- photorespiration: 1, 1
- muropeptide degradation: 1, 1
- ethylene glycol degradation: 1, 1
- glycerol degradation I: 1, 2
- L-glutamate biosynthesis III: 1, 1
- nitrate reduction V (assimilatory): 1, 1
- nitrate reduction VI (assimilatory): 1, 1
- L-glutamate biosynthesis IV: 1, 2
- ammonia assimilation cycle I: 1, 2
- chitin degradation I (archaea): 1, 2
- trehalose degradation II (cytosolic): 1, 2
- trehalose degradation IV: 1, 2
- 2-O-alpha-mannosyl-D-glycerate degradation: 1, 1
- D-galactarate degradation I: 1, 1
- D-glucarate degradation I: 1, 1
- glycolate and glyoxylate degradation I: 1, 1
- GDP-6-deoxy-D-talose biosynthesis: 1, 1
- GDP-D-perosamine biosynthesis: 1, 1
- GDP-D-rhamnose biosynthesis: 1, 1
- GDP-L-colitose biosynthesis: 1, 1
- GDP-L-fucose biosynthesis I (from GDP-D-mannose): 1, 1
- GDP-mycosamine biosynthesis: 1, 1
- anhydromuropeptides recycling II: 1, 1
- aminopropylcadaverine biosynthesis: 1, 1
- O-antigen building blocks biosynthesis (E. coli): 1, 1
- UDP-alpha-D-galactofuranose biosynthesis: 1, 1
- pectin degradation II: 1, 1
- guanosine nucleotides degradation III: 1, 1
- pyruvate fermentation to propanoate I: 1, 1
- D-serine degradation: 1, 2
- L-cysteine degradation II: 1, 2
- L-methionine biosynthesis II (plants): 1, 2
- L-serine degradation: 1, 2
- L-tryptophan degradation II (via pyruvate): 1, 2
- felinine and 3-methyl-3-sulfanylbutan-1-ol biosynthesis: 1, 2
- glutathione-mediated detoxification I: 1, 2
- L-cysteine biosynthesis III (from L-homocysteine): 1, 2
- L-methionine degradation II: 1, 2
- L-threonine degradation I: 1, 2
- hypoglycin biosynthesis: 1, 2
- D-sorbitol degradation I: 1, 1
- mannitol cycle: 1, 1
- sucrose degradation I (sucrose phosphotransferase): 1, 1
- sucrose degradation VII (sucrose 3-dehydrogenase): 1, 1
- FR-900098 and FR-33289 antibiotics biosynthesis: 1, 2
- carbon tetrachloride degradation II: 1, 1
- ADP-L-glycero-beta-D-manno-heptose biosynthesis: 1, 1
- phosphatidate biosynthesis (yeast): 1, 1
- phospholipid remodeling (phosphatidate, yeast): 1, 1
- detoxification of reactive carbonyls in chloroplasts: 1, 1
- methylglyoxal degradation III: 1, 1
- brassicicene C biosynthesis: 1, 1
- fusicoccin A biosynthesis: 1, 1
- geranylgeranyl diphosphate biosynthesis: 1, 1
- ophiobolin F biosynthesis: 1, 1
- paspaline biosynthesis: 1, 1
- plaunotol biosynthesis: 1, 1
- D-threitol degradation: 1, 1
- L-alanine biosynthesis III: 1, 3
- molybdenum cofactor biosynthesis: 1, 3
- tRNA-uridine 2-thiolation (cytoplasmic): 1, 3
- tRNA-uridine 2-thiolation (mammalian mitochondria): 1, 3
- tRNA-uridine 2-thiolation (thermophilic bacteria): 1, 3
- D-allose degradation: 1, 1
- pyridoxal 5'-phosphate biosynthesis I: 1, 3
- DIBOA-glucoside biosynthesis: 1, 1
- L-alanine degradation II (to D-lactate): 1, 1
- vancomycin resistance I: 1, 1
- polymyxin resistance: 1, 1
- nicotinate degradation III: 1, 3
- CMP-diacetamido-8-epilegionaminic acid biosynthesis: 1, 1
- UDP-N-acetyl-beta-L-fucosamine biosynthesis: 1, 1
- UDP-N-acetyl-beta-L-quinovosamine biosynthesis: 1, 1
- superpathway of UDP-N-acetylglucosamine-derived O-antigen building blocks biosynthesis: 1, 1
- phosphatidate metabolism, as a signaling molecule: 1, 1
- guanosine deoxyribonucleotides de novo biosynthesis I: 1, 1
- guanosine deoxyribonucleotides de novo biosynthesis II: 1, 1
- alginate degradation: 1, 2
- N6-L-threonylcarbamoyladenosine37-modified tRNA biosynthesis: 1, 1
- pyrimidine ribonucleosides salvage II: 1, 1
- UTP and CTP dephosphorylation I: 1, 1
- UTP and CTP dephosphorylation II: 1, 1
- glyoxylate cycle: 1, 2
- L-phenylalanine biosynthesis II: 1, 1
- L-tyrosine biosynthesis I: 1, 1
- L-tyrosine biosynthesis III: 1, 1
- bacilysin biosynthesis: 1, 1
- salinosporamide A biosynthesis: 1, 1
- glycocholate metabolism (bacteria): 1, 2
- allantoin degradation IV (anaerobic): 1, 1
- tunicamycin biosynthesis: 1, 1
- lactose degradation III: 1, 2
- L-asparagine degradation I: 1, 1
- superpathway of L-aspartate and L-asparagine biosynthesis: 1, 1
- L-asparagine biosynthesis II: 1, 1
- rutin degradation (plants): 1, 1
- 4-hydroxy-2(1H)-quinolone biosynthesis: 1, 3
- acridone alkaloid biosynthesis: 1, 3
- superpathway of dTDP-glucose-derived O-antigen building blocks biosynthesis: 1, 1
- melibiose degradation: 1, 2
- trehalose degradation VI (periplasmic): 1, 1
- L-alanine biosynthesis I: 1, 1
- L-alanine degradation I: 1, 1
- CDP-ascarylose biosynthesis: 1, 1
- L-ornithine biosynthesis I: 1, 1
- L-homocysteine biosynthesis: 1, 1
- acetoacetate degradation (to acetyl CoA): 1, 1
- ethylmalonyl-CoA pathway: 1, 1
- isoprene biosynthesis II (engineered): 1, 1
- ketogenesis: 1, 1
- ketolysis: 1, 1
- mevalonate pathway I: 1, 1
- mevalonate pathway II (archaea): 1, 1
- mevalonate pathway III (archaea): 1, 1
- polyhydroxybutanoate biosynthesis: 1, 1
- pyruvate fermentation to (R)-acetoin I: 1, 3
- pyruvate fermentation to (R)-acetoin II: 1, 3
- pyruvate fermentation to (S)-acetoin: 1, 3
- glycine degradation (Stickland reaction): 1, 1
- trehalose biosynthesis IV: 1, 1
- S-methyl-5-thio-alpha-D-ribose 1-phosphate degradation I: 1, 1
- S-methyl-5-thio-alpha-D-ribose 1-phosphate degradation II: 1, 1
- D-serine metabolism: 1, 1
- vancomycin resistance II: 1, 1
- triclosan resistance: 1, 1
- cis-vaccenate biosynthesis: 1, 1
- fatty acid biosynthesis initiation II: 1, 1
- superpathway of fatty acid biosynthesis initiation (E. coli): 1, 1
- butirosin biosynthesis: 1, 1
- aminopropanol phosphate biosynthesis I: 1, 2
- NADH repair: 1, 1
- stearate biosynthesis II (bacteria and plants): 1, 1
- stearate biosynthesis III (fungi): 1, 1
- gondoate biosynthesis (anaerobic): 1, 1
- pyruvate fermentation to propanoate II (acrylate pathway): 1, 1
- C4 photosynthetic carbon assimilation cycle, NAD-ME type: 1, 2
- L-aspartate biosynthesis: 1, 2
- L-aspartate degradation I: 1, 2
- L-aspartate degradation II: 1, 2
- L-glutamate degradation II: 1, 2
- candicidin biosynthesis: 1, 1
- glyoxylate assimilation: 1, 1
- fatty acid biosynthesis (plant mitochondria): 1, 1
- mupirocin biosynthesis: 1, 1
- sulfoquinovosyl diacylglycerol biosynthesis: 1, 1
- CMP-legionaminate biosynthesis II: 1, 1
- dermatan sulfate degradation I (bacterial): 1, 1
- L-glutamate degradation VII (to butanoate): 1, 2
- pyruvate fermentation to acetate I: 1, 2
- pyruvate fermentation to acetate III: 1, 2
- pyruvate fermentation to acetate VI: 1, 2
- pyruvate fermentation to acetate VII: 1, 2
- pyruvate fermentation to ethanol III: 1, 2
- siroheme amide biosynthesis: 1, 1
- cellulose and hemicellulose degradation (cellulolosome): 1, 1
- methanofuran biosynthesis: 1, 2
- gallate biosynthesis: 1, 1
- quinate degradation I: 1, 1
- quinate degradation II: 1, 1
- acetan biosynthesis: 1, 1
- xanthan biosynthesis: 1, 1
- juvenile hormone III biosynthesis I: 1, 2
- (R)-cysteate degradation: 1, 1
- coenzyme M biosynthesis II: 1, 1
- sulfolactate degradation III: 1, 1
- gliotoxin biosynthesis: 1, 1
- glutathione-mediated detoxification II: 1, 4
- L-selenocysteine biosynthesis I (bacteria): 1, 1
- L-selenocysteine biosynthesis II (archaea and eukaryotes): 1, 1
- L-asparagine biosynthesis III (tRNA-dependent): 1, 1
- gamma-glutamyl cycle: 1, 1
- glutathione degradation (DUG pathway - yeast): 1, 1
- adenosylcobinamideGDP salvage from cobinamide II: 1, 1
- superpathway of adenosylcobalamin salvage from cobinamide II: 1, 1
- glycine betaine biosynthesis II (Gram-positive bacteria): 1, 1
- cis-zeatin biosynthesis: 1, 1
- indole-3-acetate activation I: 1, 1
- GDP-D-glycero-alpha-D-manno-heptose biosynthesis: 1, 1
- L-homomethionine biosynthesis: 1, 1
- 2-methylcitrate cycle I: 1, 1
- 2-methylcitrate cycle II: 1, 1
- L-lysine biosynthesis IV: 1, 1
- L-lysine degradation II (L-pipecolate pathway): 1, 1
- L-lysine degradation V: 1, 1
- L-lysine degradation XI (mammalian): 1, 1
- fructose degradation: 1, 1
- Fe(II) oxidation: 1, 1
- NADH to cytochrome bd oxidase electron transfer I: 1, 1
- NADH to cytochrome bo oxidase electron transfer I: 1, 1
- aerobic respiration I (cytochrome c): 1, 1
- aerobic respiration III (alternative oxidase pathway): 1, 1
- ATP biosynthesis: 1, 7
- adenosylcobalamin salvage from cobalamin: 1, 1
- cobalamin salvage (eukaryotic): 1, 1
- long chain fatty acid ester synthesis (engineered): 1, 1
- 5-hydroxybenzimidazolyl adenosylcobamide biosynthesis from adenosylcobinamide-GDP: 1, 1
- acrylate degradation: 1, 2
- methylglyoxal degradation IV: 1, 1
- methylglyoxal degradation V: 1, 1
- phosphinothricin tripeptide biosynthesis: 1, 1
- cellulose degradation II (fungi): 1, 1
- alginate biosynthesis II (bacterial): 1, 4
- jasmonoyl-L-isoleucine inactivation: 1, 1
- S-methyl-5'-thioadenosine degradation III: 1, 1
- L-ascorbate degradation I (bacterial, anaerobic): 1, 1
- L-ascorbate degradation II (bacterial, aerobic): 1, 1
- S-adenosyl-L-methionine cycle I: 1, 1
- autoinducer AI-2 biosynthesis I: 1, 1
- autoinducer AI-2 biosynthesis II (Vibrio): 1, 1
- 5,6-dimethylbenzimidazole biosynthesis I (aerobic): 1, 1
- roseoflavin biosynthesis: 1, 1
- D-arabitol degradation: 1, 1
- D-xylose degradation I: 1, 1
- xylitol degradation: 1, 1
- xanthine and xanthosine salvage: 1, 1
- pyrimidine nucleobases salvage I: 1, 1
- UDP-alpha-D-glucuronate biosynthesis (from UDP-glucose): 1, 1
- UDP-alpha-D-galactose biosynthesis: 1, 1
- colanic acid building blocks biosynthesis: 1, 1
- UDP-N-acetyl-D-galactosamine biosynthesis I: 1, 1
- NAD biosynthesis from 2-amino-3-carboxymuconate semialdehyde: 1, 1
- pyruvate fermentation to ethanol I: 1, 1
- sucrose degradation V (sucrose alpha-glucosidase): 1, 1
- Methanobacterium thermoautotrophicum biosynthetic metabolism: 1, 1
- L-arginine degradation VI (arginase 2 pathway): 1, 1
- L-ornithine degradation II (Stickland reaction): 1, 1
- 4-amino-2-methyl-5-diphosphomethylpyrimidine biosynthesis: 1, 1
- PRPP biosynthesis: 1, 1
- L-threonine biosynthesis: 1, 1
- L-threonine degradation V: 1, 1
- propanoyl CoA degradation I: 1, 1
- thiamine diphosphate biosynthesis III (Staphylococcus): 1, 1
- thiamine salvage III: 1, 1
- L-phenylalanine biosynthesis III (cytosolic, plants): 1, 1
- tetrapyrrole biosynthesis II (from glycine): 1, 1
- poly(ribitol phosphate) wall teichoic acid biosynthesis II (S. aureus): 1, 1
- UDP-alpha-D-glucose biosynthesis I: 1, 2
- glycogen degradation II: 1, 2
- starch degradation III: 1, 2
- starch degradation V: 1, 2
- L-arginine degradation II (AST pathway): 1, 1
- cardiolipin biosynthesis II: 1, 1
- cardiolipin biosynthesis III: 1, 1
- phosphatidylglycerol biosynthesis I (plastidic): 1, 1
- phosphatidylglycerol biosynthesis II (non-plastidic): 1, 1
- L-ascorbate biosynthesis I (L-galactose pathway): 1, 1
- beta-1,4-D-mannosyl-N-acetyl-D-glucosamine degradation: 1, 1
- sulfoacetaldehyde degradation I: 1, 1
- sulfolactate degradation II: 1, 1
- 5,6-dimethylbenzimidazole biosynthesis II (anaerobic): 1, 1
- 1,5-anhydrofructose degradation: 1, 1
- D-sorbitol biosynthesis I: 1, 1
- formaldehyde oxidation I: 1, 1
- sucrose biosynthesis III: 1, 1
- spermidine biosynthesis I: 1, 1
- D-cycloserine biosynthesis: 1, 1
- L-cysteine biosynthesis VII (from S-sulfo-L-cysteine): 1, 1
- seleno-amino acid biosynthesis (plants): 1, 1
- homocysteine and cysteine interconversion: 1, 1
- 2'-deoxymugineic acid phytosiderophore biosynthesis: 1, 1
- L-methionine degradation I (to L-homocysteine): 1, 1
- S-adenosyl-L-methionine biosynthesis: 1, 1
- S-adenosyl-L-methionine cycle II: 1, 1
- ethylene biosynthesis I (plants): 1, 1
- NAD salvage pathway II (PNC IV cycle): 1, 1
- aliphatic glucosinolate biosynthesis, side chain elongation cycle: 1, 1
- NAD phosphorylation and dephosphorylation: 1, 1
- NAD phosphorylation and transhydrogenation: 1, 1
- NAD/NADP-NADH/NADPH mitochondrial interconversion (yeast): 1, 1
- myo-, chiro- and scyllo-inositol degradation: 1, 1
- myo-inositol degradation I: 1, 1
- myo-inositol degradation II: 1, 1
- peptidoglycan maturation (meso-diaminopimelate containing): 1, 2
- L-histidine degradation III: 1, 1
- 3-hydroxy-L-homotyrosine biosynthesis: 1, 1
- hyaluronan degradation: 1, 1
- C4 photosynthetic carbon assimilation cycle, NADP-ME type: 1, 1